Glycerol and Glycerol-3-phosphate Uptake and Utilization in Sinorhizobium meliloti 1021
Subsystem of Sinorhizobium meliloti 1021 SEED model (ModelSEED/ProjectNotebooks), a genome-scale metabolic model of Sinorhizobium meliloti 1021. It holds 7 reactions and 8 genes.

- ATP + Glycerol <=> ADP + Glycerol-3-phosphate in the cytosol. ATP:glycerol 3-phosphotransferase (EC 2.7.1.30), encoded by peg.5770.
- H2O + Glycerophosphoethanolamine <=> Glycerol-3-phosphate + Aminoethanol in the cytosol. sn-Glycero-3-phosphoethanolamine glycerophosphohydrolase (EC 3.1.4.2), encoded by (peg.2372) or (peg.2786) or (peg.4258).
- NAD + Glycerol-3-phosphate <=> NADH + H+ + Glycerone-phosphate in the cytosol. sn-Glycerol-3-phosphate:NAD+ 2-oxidoreductase (EC 1.1.1.8), encoded by peg.4371.
- FAD + Glycerol-3-phosphate <=> Glycerone-phosphate + FADH2 in the cytosol. sn-Glycerol-3-phosphate:(acceptor) 2-oxidoreductase (EC 1.1.99.5), encoded by (peg.4309) or (peg.5116).
- NADP + Glycerol-3-phosphate <=> NADPH + H+ + Glycerone-phosphate in the cytosol. sn-Glycerol-3-phosphate:NADP+ 2-oxidoreductase (EC 1.1.1.94), encoded by peg.4371.
- H2O + Glycerophosphocholine <=> Glycerol-3-phosphate + Choline in the cytosol. sn-Glycero-3-phosphocholine glycerophosphohydrolase (EC 3.1.4.2), encoded by (peg.2372) or (peg.2786) or (peg.4258).
- NAD + Glycerol <=> NADH + H+ + Glycerone in the cytosol. Glycerol:NAD+ oxidoreductase (EC 1.1.1.6), encoded by peg.3844.

Genes: peg.5770, peg.2372, peg.2786, peg.4258, peg.3844, peg.4371, peg.4309, peg.5116